Reactions with no subsystem in Streptococcus agalactiae CCUG 17336
Subsystem of AGORA2 Streptococcus agalactiae CCUG 17336, a genome-scale metabolic model of Streptococcus agalactiae CCUG 17336, version 2.01. It holds 14 reactions and 17 genes.

reaction | equation | compartment | EC | gene rule | PMID
ATP synthase (four protons for one ATP) | ADP [cytosol] + 4 H+ [extracellular space] + phosphate [cytosol] → ATP [cytosol] + H2O [cytosol] + 3 H+ [cytosol] | several | 3.6.3.14 | SAG0050_RS113835 and unknown gene and SAG0050_RS113830 and unknown genes and SAG0050_RS113840 and unknown gene and SAG0050_RS113845 and SAG0050_RS113825 | -
cytochrome oxidase bd (ubiquinol-8: 2 protons) | 2 H+ [cytosol] + 0.5 O2 [cytosol] + Ubiquinol-8 [cytosol] → H2O [cytosol] + 2 H+ [extracellular space] + Ubiquinone-8 [cytosol] | several | 1.10.3.14 | 1105253.3.634.peg or 1105253.3.635.peg | -
flavin reductase (NAD) | H+ + NADH + Riboflavin → NAD+ + Reduced riboflavin | cytosol | 1.5.1.36, 1.5.1.41 | SAG0050_RS115310 | -
ferredoxin oxidoreductase | Reduced ferredoxin + NADP+ ⇌ Oxidized ferredoxin + H+ + NADPH | cytosol | 1.18.1.2 | WP_001044158.1 | -
hydrogenase (ubiquinone-8: 2 protons) | Hydrogen [cytosol] + 2 H+ [cytosol] + Ubiquinone-8 [cytosol] → 2 H+ [extracellular space] + Ubiquinol-8 [cytosol] | several | 1.12.99.6 | (SAG0050_RS117760 or WP_000151500.1) and unknown genes | -
NADH dehydrogenase (ubiquinone-8 ) | H+ + NADH + Ubiquinone-8 → NAD+ + Ubiquinol-8 | cytosol | 1.6.5.3 | SAG0050_RS117755 or QOR44_RS02615 or QOR44_RS08480 or SAG0050_RS114340 | -
NADH dehydrogenase (ubiquinone-8 & 3.5 protons) | 4.5 H+ [cytosol] + NADH [cytosol] + Ubiquinone-8 [cytosol] → 3.5 H+ [extracellular space] + NAD+ [cytosol] + Ubiquinol-8 [cytosol] | several | 1.6.5.3 | nox | -
NADH dehydrogenase (demethylmenaquinone-8 & 2.8 protons) | 2-Demethylmenaquinone 8 [cytosol] + 3.8 H+ [cytosol] + NADH [cytosol] → 2-Demethylmenaquinol 8 [cytosol] + 2.8 H+ [extracellular space] + NAD+ [cytosol] | several | 1.6.5.3 | nox | -
NADH dehydrogenase (demethylmenaquinone-8 & 0 protons) | 2-Demethylmenaquinone 8 + H+ + NADH → 2-Demethylmenaquinol 8 + NAD+ | cytosol | 1.6.5.3 | QOR44_RS02615 or SAG0050_RS117755 or SAG0050_RS114340 or QOR44_RS08480 | -
sn-glycerol 3-phosphate:quinone oxidoreductase | Glycerol 3-phosphate + Chinone ⇌ Dihydroxyacetone phosphate + Hydroquinone | cytosol | - | WP_000166107.1 | -
cytochrome oxidase bd (menaquinol-8: 2 protons) | 2 H+ [cytosol] + Menaquinol 8 [cytosol] + 0.5 O2 [cytosol] → H2O [cytosol] + 2 H+ [extracellular space] + Menaquinone 8 [cytosol] | several | 1.10.3.12 | 1105253.3.634.peg or 1105253.3.635.peg | -
NADH dehydrogenase (menaquinone-8 & 0 protons) | H+ + Menaquinone 8 + NADH → Menaquinol 8 + NAD+ | cytosol | 1.6.5.3 | SAG0050_RS114340 or QOR44_RS08480 or QOR44_RS02615 or SAG0050_RS117755 | -
NADH dehydrogenase (menaquinone-8 & 2 protons) | 3 H+ [cytosol] + Menaquinone 8 [cytosol] + NADH [cytosol] → 2 H+ [extracellular space] + Menaquinol 8 [cytosol] + NAD+ [cytosol] | several | 1.6.5.3 | nox | -
bio1 | 0.0079397 10-Formyltetrahydrofolate + 0.0079397 2-Demethylmenaquinone 8 + 0.0079397 5-Methyltetrahydrofolate + 0.0079397 acyl carrier protein + 0.0018061 Peptidoglycan polymer (n subunits) + 0.0079397 Adenosylcobalamin + 0.0018061 Anteisoheptadecanoyllipoteichoic acid (n=24), linked, unsubstituted + 0.0018061 Anteisoheptadecanoyllipoteichoic acid (n=24), linked, N-acetyl-D-glucosamine + 0.0018061 Anteisoheptadecanoyllipoteichoic acid (n=24), linked, D-alanine substituted + 0.0018061 Anteisoheptadecanoyllipoteichoic acid (n=24), linked, glucose substituted + 0.26756 L-alanine + 0.0079397 S-Adenosyl-L-methionine + 0.1934 L-arginine + 0.14833 L-asparagine + 0.14833 L-aspartate + 41.2914 ATP + 0.0079397 calcium(2+) + 0.0079397 Chloride + 0.0085871 cardiolipin (tetraoctadecanoyl, n-C18:0) + 0.0085871 cardiolipin (14-methyl-hexadecanoyl, anteiso-C17) + 0.0085871 cardiolipin (15-methyl-hexadecanoyl, iso-C17) + 0.0079397 CoA + 0.0079397 Co2+ + 0.026124 CTP + 0.0079397 Cu2+ + 0.056954 L-cysteine + 0.017363 dATP + 0.0095146 dCTP + 0.0095146 dGTP + DNA replication + 0.017363 dTTP + 0.0079397 FAD + 0.0079397 Fe2+ + 0.0079397 Fe3+ + 0.261 L-glutamine + 0.261 L-glutamate + 0.40933 Glycine + 0.0018061 glycerol teichoic acid (n=45), linked, unsubstituted + 0.0018061 glycerol teichoic acid (n=45), linked, D-ala substituted + 0.0018061 glycerol teichoic acid (n=45), linked, glucose substituted + 0.0079397 Reduced glutathione + 0.042403 GTP + 41.257 H+ + 0.081948 L-histidine + 0.0018061 Isoheptadecanoyllipoteichoic acid (n=24), linked, unsubstituted + 0.0018061 Isoheptadecanoyllipoteichoic acid (n=24), linked, N-acetyl-D-glucosamine + 0.0018061 Isoheptadecanoyllipoteichoic acid (n=24), linked, D-alanine substituted + 0.0018061 Isoheptadecanoyllipoteichoic acid (n=24), linked, glucose substituted + 0.27043 L-isoleucine + 0.0079397 potassium + 0.34746 L-leucine + 0.3237 L-lysine + 0.1135 L-methionine + 0.0079397 magnesium + 0.0079397 Mn2+ + 0.0079397 Menaquinone 8 + 0.0079397 NAD+ + 0.0079397 NADP+ + 0.0085871 phosphatidylethanolamine (dioctadecanoyl, n-C18:0) + 0.0085871 Phosphatidylethanolamine (14-methyl-hexadecanoyl, anteiso-C17) + 0.0085871 Phosphatidylethanolamine (15-methyl-hexadecanoyl, iso-C17) + 0.0085871 Phosphatidylglycerol (dioctadecanoyl, n-C18:0) + 0.0085871 Phosphatidylglycerol (14-methyl-hexadecanoyl, anteiso-C17) + 0.0085871 Phosphatidylglycerol (15-methyl-hexadecanoyl, iso-C17) + 0.17619 L-phenylalanine + 0.0079397 Protoheme + 0.16103 L-proline + Protein biosynthesis + 0.0079397 Putrescine + 0.0079397 Pyridoxal 5-phosphate + 0.0079397 Ubiquinone-8 + 0.0079397 Riboflavin + RNA transcription + 0.21675 L-serine + 0.0079397 Siroheme + 0.0079397 sulfate + 0.0079397 Spermidine + 0.0018061 Stearoyllipoteichoic acid (n=24), linked, unsubstituted + 0.0018061 Stearoyllipoteichoic acid (n=24), linked, N-acetyl-D-glucosamine + 0.0018061 Stearoyllipoteichoic acid (n=24), linked, D-alanine substituted + 0.0018061 Stearoyllipoteichoic acid (n=24), linked, glucose substituted + 0.0018061 minor teichoic acid (acetylgalactosamine glucose phosphate, n=30) + 0.0079397 5,6,7,8-Tetrahydrofolate + 0.0079397 Thiamine diphosphate + 0.18684 L-threonine + 0.054496 L-tryptophan + 0.11104 L-tyrosine + 0.0018061 Undecaprenyl diphosphate + 0.028225 UTP + 0.30772 L-valine + 0.0079397 Zinc → 0.0072242 Peptidoglycan polymer (n-1 subunits) + 41.257 ADP + 0.0079397 apoprotein + Produced biomass + 0.0079397 Cobinamide + 0.0079397 5,6-Dimethylbenzimidazole + 45.354 H2O + 41.2491 phosphate + 0.1849 Diphosphate | cytosol | - | - | -

Genes: SAG0050_RS113835, SAG0050_RS113830, SAG0050_RS113840, SAG0050_RS113845, SAG0050_RS113825, 1105253.3.634.peg, 1105253.3.635.peg, SAG0050_RS115310, WP_001044158.1, SAG0050_RS117760, WP_000151500.1, SAG0050_RS114340, QOR44_RS08480, QOR44_RS02615, SAG0050_RS117755, nox, WP_000166107.1